One subsystem of AGORA2 Mycobacterium avium subsp avium ATCC 25291, a genome-scale metabolic model of Mycobacterium avium subsp avium ATCC 25291, version 2.01: 7 reactions and 17 genes.
Reactions are grouped by the subsystem they have in other AGORA2 strains.

- 3,4-Dihydroxymandelaldehyde + H+ + NADH <-> 3,4-Dihydroxyphenylethyleneglycol + NAD+ in the cytoplasm. 3, 4-Dihydroxyphenylethyleneglycol:NAD+ Oxidoreductase (EC 1.1.1.1), encoded by g.2261.peg.3799 or g.2261.peg.2265 or g.2261.peg.1543 or g.2261.peg.4 or g.2261.peg.3225 or g.2261.peg.552 or g.2261.peg.4095 or g.2261.peg.1857.
- 5-Carboxy-2-oxohept-3-enedioate + H+ -> 2-Hydroxyhepta-2-4-dienedioate + CO2 in the cytoplasm. 5 carboxy 2 oxohept 3 enedioate decarboxylation (EC 4.1.1.68), encoded by g.2261.peg.2762 or g.2261.peg.3990 or g.2261.peg.910.
- 2-Hydroxyhepta-2-4-dienedioate <-> 2-Oxohept-3-ene-1,7-dioate in the cytoplasm. 2-hydroxyhepta-2,4-diene-1,7-dioate isomerase (EC 4.1.1.68), encoded by g.2261.peg.2762.
- homogentisate + O2 -> 4-maleylacetoacetate + H+ in the cytoplasm. Homogentisate:Oxygen 1, 2-Oxidoreductase (Decyclizing) (EC 1.13.11.5), encoded by g.2261.peg.2304.
- L-Arogenate + NAD+ <-> CO2 + NADH + L-tyrosine in the cytoplasm. Arogenate dehydrogenase (NAD+) (EC 1.3.1.43), encoded by 553481.3.peg.280.
- L-Arogenate + NADP+ <-> CO2 + NADPH + L-tyrosine in the cytoplasm. Arogenate dehydrogenase (NADP+) (EC 1.3.1.78), encoded by g.2261.peg.2631.
- 2-Oxoglutarate + L-tyrosine <-> 3-(4-hydroxyphenyl)pyruvate + L-glutamate in the cytoplasm. Tyrosine Transaminase (EC 2.6.1.1, 2.6.1.5, 2.6.1.57, 2.6.1.9), encoded by 553481.3.256.peg or 553481.3.2605.peg or 553481.3.3816.peg.

Subsystem: Tyrosine metabolism